A KEGG organism pathway
Organism: Rathayibacter iranicus (Prokaryotes > Bacteria > Actinomycetota > Rathayibacter) (part 6 of 6)
Derived from the reference map by orthology, which does not show that the pathway is active here.

Further reactions:
- alpha-Maltose 1-phosphate <=> Amylose. alpha-Maltose 1-phosphate + Amylose(n) <=> Orthophosphate + Amylose(n+2) (R09994, EC 2.4.99.16). Catalysed by starch synthase (maltosyl-transferring): C7V51_05100.
- Starch <=> Dextrin. Starch <=> Dextrin + Maltose (R02112, EC 3.2.1.1, 3.2.1.133). Catalysed by cyclomaltodextrinase / maltogenic alpha-amylase / neopullulanase: C7V51_10555; maltose alpha-D-glucosyltransferase / alpha-amylase: treS (C7V51_04265).
- Cyclomaltodextrin <=> Maltodextrin. Cyclomaltodextrin + H2O <=> Maltodextrin (R03122, EC 3.2.1.54). Catalysed by cyclomaltodextrinase / maltogenic alpha-amylase / neopullulanase: C7V51_10555.
- Maltodextrin <=> Maltose. Maltodextrin + H2O <=> Maltose (R11262, EC 3.2.1.1, 3.2.1.133). Catalysed by cyclomaltodextrinase / maltogenic alpha-amylase / neopullulanase: C7V51_10555; maltose alpha-D-glucosyltransferase / alpha-amylase: treS.
- Maltose <=> D-Glucose. Maltose + H2O <=> 2 D-Glucose (R00028, EC 3.2.1.20). Catalysed by alpha-glucosidase: C7V51_00425, C7V51_15305.
- Maltose <=> alpha,alpha-Trehalose (R01557, EC 5.4.99.16). Catalysed by maltose alpha-D-glucosyltransferase / alpha-amylase: treS.
- Maltose <=> alpha-Maltose 1-phosphate. ATP + Maltose <=> ADP + alpha-Maltose 1-phosphate (R09945, EC 2.7.1.175). Catalysed by maltokinase: C7V51_06340.
- Tetrahydrobiopterin <=> 7,8-Dihydrobiopterin. Tetrahydrobiopterin + NADP+ <=> 7,8-Dihydrobiopterin + NADPH + H+ (R11765, EC 1.5.1.3). Catalysed by dihydrofolate reductase: C7V51_02930.
- Naringenin <=> Naringenin 7-O-beta-D-glucoside. Naringenin 7-O-beta-D-glucoside + H2O <=> Naringenin + beta-D-Glucose (R13081, EC 3.2.1.21). Catalysed by beta-glucosidase: C7V51_00740, C7V51_09795.
- (S)-4-Hydroxymandelonitrile <=> Dhurrin. Dhurrin + H2O <=> (S)-4-Hydroxymandelonitrile + beta-D-Glucose (R10035, EC 3.2.1.21). Catalysed by beta-glucosidase: C7V51_00740, C7V51_09795.
- Reduced FMN <=> FMN. Reduced FMN + NADP+ <=> FMN + NADPH + H+ (R05706, EC 1.5.1.38). Catalysed by FMN reductase: C7V51_09940.
- Propanoate <=> Propanoyl-CoA. ATP + Propanoate + CoA <=> AMP + Diphosphate + Propanoyl-CoA (R00925, EC 6.2.1.1). Catalysed by acetyl-CoA synthetase: C7V51_11940, acs.
- Propanoate <=> Propanoyl phosphate. ATP + Propanoate <=> ADP + Propanoyl phosphate (R01353, EC 2.7.2.1). Catalysed by acetate kinase: C7V51_16085.
- D-Tagatose 6-phosphate <=> D-Tagatose 1,6-bisphosphate. D-Tagatose 6-phosphate + ATP <=> D-Tagatose 1,6-bisphosphate + ADP (R03236, EC 2.7.1.11). Catalysed by ATP-dependent phosphofructokinase / diphosphate-dependent phosphofructokinase: C7V51_10265.
- myo-Inositol 4-phosphate <=> myo-Inositol. myo-Inositol 4-phosphate + H2O <=> myo-Inositol + Orthophosphate (R01186, EC 3.1.3.25). Catalysed by myo-inositol-1(or 4)-monophosphatase: C7V51_15295.
- Glycerone <=> Glycerone phosphate. Phosphoenolpyruvate + Glycerone <=> Pyruvate + Glycerone phosphate (R01012, EC 2.7.1.121). Catalysed by phosphoenolpyruvate---glycerone phosphotransferase subunit DhaK: C7V51_02525; phosphoenolpyruvate---glycerone phosphotransferase subunit DhaL: dhaL (C7V51_02530); phosphoenolpyruvate---glycerone phosphotransferase subunit DhaM: C7V51_02535.
- Putrescine <=> N-Acetylputrescine. Acetyl-CoA + Putrescine <=> CoA + N-Acetylputrescine (R01154, EC 2.3.1.57). Catalysed by diamine N-acetyltransferase: C7V51_08840.
- 3,4-Dihydroxymandelaldehyde <=> 3,4-Dihydroxyphenylethyleneglycol. 3,4-Dihydroxyphenylethyleneglycol + NAD+ <=> 3,4-Dihydroxymandelaldehyde + NADH + H+ (R04880, EC 1.1.1.1). Catalysed by alcohol dehydrogenase, propanol-preferring: C7V51_07500.
- L-Glutamate 5-semialdehyde <=> L-Glutamate. L-Glutamate 5-semialdehyde + NAD+ + H2O <=> L-Glutamate + NADH + H+ (R00245, EC 1.2.1.88). Catalysed by RHH-type transcriptional regulator, proline utilization regulon repressor / proline dehydrogenase / delta 1-pyrroline-5-carboxylate dehydrogenase: C7V51_10250, C7V51_10845.
- D-Galactose <=> D-Tagatose (R13545, EC 5.3.1.4). Catalysed by L-arabinose isomerase: C7V51_14255.
- Arabinan <=> L-Arabinose. Arabinan + H2O <=> Arabinan + L-Arabinose (R01762, EC 3.2.1.55). Catalysed by alpha-L-arabinofuranosidase: C7V51_14205.
- sn-Glycerol 3-phosphate <=> Glycerol. sn-Glycerol 3-phosphate + H2O <=> Glycerol + Orthophosphate (R00841, EC 3.1.3.21). Catalysed by glycerol-1-phosphatase: C7V51_13450.
- sn-Glycerol 3-phosphate <=> Glycerone phosphate. sn-Glycerol 3-phosphate + NAD+ <=> Glycerone phosphate + NADH + H+ (R00842, EC 1.1.1.94). Catalysed by glycerol-3-phosphate dehydrogenase (NAD(P)+): C7V51_06225.
- sn-Glycerol 3-phosphate <=> Glycerone phosphate. sn-Glycerol 3-phosphate + NADP+ <=> Glycerone phosphate + NADPH + H+ (R00844, EC 1.1.1.94). Catalysed by glycerol-3-phosphate dehydrogenase (NAD(P)+): C7V51_06225.
- sn-Glycerol 3-phosphate <=> Glycerol. ATP + Glycerol <=> ADP + sn-Glycerol 3-phosphate (R00847, EC 2.7.1.30). Catalysed by glycerol kinase: glpK (C7V51_08105).
- sn-Glycerol 3-phosphate <=> Glycerone phosphate. sn-Glycerol 3-phosphate + FAD <=> Glycerone phosphate + FADH2 (R00848, EC 1.1.5.3). Catalysed by glycerol-3-phosphate dehydrogenase: C7V51_08115.
- CDP-diacylglycerol <=> Phosphatidylglycerophosphate. CDP-diacylglycerol + sn-Glycerol 3-phosphate <=> CMP + Phosphatidylglycerophosphate (R01801, EC 2.7.8.5). Catalysed by CDP-diacylglycerol---glycerol-3-phosphate 3-phosphatidyltransferase: pgsA (C7V51_01695).
- CDP-diacylglycerol + Phosphatidylglycerol <=> Cardiolipin. Phosphatidylglycerol + CDP-diacylglycerol <=> Cardiolipin + CMP (R02030, EC 2.7.8.41). Catalysed by cardiolipin synthase (CMP-forming): C7V51_02260.
- Cardiolipin <=> Phosphatidylglycerol. 2 Phosphatidylglycerol <=> Cardiolipin + Glycerol (R07390, EC 2.7.8.-). Catalysed by cardiolipin synthase A/B: cls (C7V51_14710).
- D-Glucose 6-phosphate <=> D-Glucose. ATP + D-Glucose <=> ADP + D-Glucose 6-phosphate (R00299, EC 2.7.1.2). Catalysed by glucokinase: C7V51_02305.
- D-Glucose 6-phosphate <=> D-Fructose 6-phosphate (R00771, EC 5.3.1.9). Catalysed by glucose-6-phosphate isomerase: C7V51_04130.
- D-Glucose 6-phosphate <=> 1D-myo-Inositol 3-phosphate (R07324, EC 5.5.1.4). Catalysed by myo-inositol-1-phosphate synthase: C7V51_11200.
- Glutathione <=> Cys-Gly. Glutathione + H2O <=> Cys-Gly + L-Glutamate (R00494, EC 3.4.19.13). Catalysed by gamma-glutamyltranspeptidase / glutathione hydrolase: ggt (C7V51_11865).
- Cys-Gly <=> Glycine + L-Cysteine. Cys-Gly + H2O <=> L-Cysteine + Glycine (R00899, EC 3.4.11.1, 3.4.11.2). Catalysed by leucyl aminopeptidase: C7V51_04625; aminopeptidase N: pepN (C7V51_04875), pepN (C7V51_07110).
- Glutathione <=> (5-L-Glutamyl)-L-amino acid. Glutathione + L-Amino acid <=> Cys-Gly + (5-L-Glutamyl)-L-amino acid (R01262, EC 2.3.2.2). Catalysed by gamma-glutamyltranspeptidase / glutathione hydrolase: ggt.
- R-S-Glutathione <=> R-S-Cysteinylglycine. R-S-Glutathione + H2O <=> R-S-Cysteinylglycine + L-Glutamate (R03916, EC 2.3.2.2). Catalysed by gamma-glutamyltranspeptidase / glutathione hydrolase: ggt.
- R-S-Cysteinylglycine <=> S-Substituted L-cysteine. R-S-Cysteinylglycine + H2O <=> S-Substituted L-cysteine + Glycine (R04951, EC 3.4.11.1, 3.4.11.2). Catalysed by leucyl aminopeptidase: C7V51_04625; aminopeptidase N: pepN.
- Glutathione disulfide <=> Glutathione. Hydrogen peroxide + 2 Glutathione <=> Glutathione disulfide + 2 H2O (R00274, EC 1.11.1.9). Catalysed by glutathione peroxidase: C7V51_13505.
- L-Fucose <=> L-Fucono-1,5-lactone. L-Fucose + NAD+ <=> L-Fucono-1,5-lactone + NADH + H+ (R08926, EC 1.1.1.122). Catalysed by D-threo-aldose 1-dehydrogenase: C7V51_14855.
- Peptide <=> L-Proline. Peptide + H2O <=> L-Proline + Peptide (R00135, EC 3.4.11.5). Catalysed by proline iminopeptidase: pip (C7V51_14490).
- 4-Hydroxy-2-oxoglutarate <=> Glyoxylate. 4-Hydroxy-2-oxoglutarate <=> Pyruvate + Glyoxylate (R00470, EC 4.1.3.42). Catalysed by 2-dehydro-3-deoxyphosphogluconate aldolase / (4S)-4-hydroxy-2-oxoglutarate aldolase: C7V51_00525.
- L-Asparagine <=> L-Aspartate. L-Asparagine + H2O <=> L-Aspartate + Ammonia (R00485, EC 3.5.1.1). Catalysed by L-asparaginase: C7V51_10925.
- ITP <=> IMP. ITP + H2O <=> IMP + Diphosphate (R00720, EC 3.6.1.66). Catalysed by XTP/dITP diphosphohydrolase: rdgB.
- ITP <=> IDP. ATP + IDP <=> ADP + ITP (R00722, EC 2.7.4.6). Catalysed by nucleoside-diphosphate kinase: C7V51_04765.
- Ethanol <=> Acetaldehyde. Ethanol + NADP+ <=> Acetaldehyde + NADPH + H+ (R00746, EC 1.1.1.2). Catalysed by alcohol dehydrogenase (NADP+): C7V51_08790.
- Ethanol <=> Acetaldehyde. Ethanol + NAD+ <=> Acetaldehyde + NADH + H+ (R00754, EC 1.1.1.1). Catalysed by alcohol dehydrogenase, propanol-preferring: C7V51_07500.
- Dolichyl phosphate D-mannose <=> GDP-mannose + Dolichyl phosphate. GDP-mannose + Dolichyl phosphate <=> GDP + Dolichyl phosphate D-mannose (R01009, EC 2.4.1.83). Catalysed by dolichol-phosphate mannosyltransferase: C7V51_07855.
- D-Ribose <=> D-Ribose 5-phosphate. ATP + D-Ribose <=> ADP + D-Ribose 5-phosphate (R01051, EC 2.7.1.15). Catalysed by ribokinase: C7V51_09730.
- O-Acetyl-L-homoserine <=> L-Homocysteine. O-Acetyl-L-homoserine + Hydrogen sulfide <=> L-Homocysteine + Acetate (R01287, EC 2.5.1.49). Catalysed by O-acetylhomoserine (thiol)-lyase: C7V51_00320, C7V51_03955, C7V51_07475.
- D-Xylose <=> D-Xylulose (R01432, EC 5.3.1.5). Catalysed by xylose isomerase: C7V51_15990.
- D-Xylose <=> Xylitol. Xylitol + Oxygen <=> D-Xylose + Hydrogen peroxide (R07152, EC 1.1.3.41). Catalysed by alditol oxidase: C7V51_13870.
- Deoxycytidine <=> dCMP. dCMP + H2O <=> Deoxycytidine + Orthophosphate (R01664, EC 3.1.3.5). Catalysed by 5'-nucleotidase: C7V51_13650; 5'-nucleotidase: C7V51_13120.
- Pyridoxal <=> Pyridoxamine. Pyridoxamine + H2O + Oxygen <=> Pyridoxal + Ammonia + Hydrogen peroxide (R01710, EC 1.4.3.5). Catalysed by pyridoxamine 5'-phosphate oxidase: C7V51_04025.
- Pyridoxal <=> Pyridoxine. Pyridoxine + Oxygen <=> Pyridoxal + Hydrogen peroxide (R01711, EC 1.4.3.5). Catalysed by pyridoxamine 5'-phosphate oxidase: C7V51_04025.
- (R)-S-Lactoylglutathione <=> (R)-Lactate. (R)-S-Lactoylglutathione + H2O <=> Glutathione + (R)-Lactate (R01736, EC 3.1.2.6). Catalysed by hydroxyacylglutathione hydrolase: C7V51_14160.
- O-Acetyl-L-homoserine <=> L-Homoserine. Acetyl-CoA + L-Homoserine <=> CoA + O-Acetyl-L-homoserine (R01776, EC 2.3.1.31). Catalysed by homoserine O-acetyltransferase/O-succinyltransferase: C7V51_07480.
- O-Acetyl-L-homoserine <=> L-Homocysteine. O-Acetyl-L-homoserine + Thiosulfate + Thioredoxin + H+ <=> L-Homocysteine + Sulfite + Thioredoxin disulfide + Acetate (R02026). Catalysed by cystathionine gamma-synthase: C7V51_15720; O-acetylhomoserine (thiol)-lyase: C7V51_00320, C7V51_03955, C7V51_07475.
- Mannitol <=> D-Mannitol 1-phosphate. D-Mannitol 1-phosphate + H2O <=> Mannitol + Orthophosphate (R02167, EC 3.1.3.22). Catalysed by mannitol-1-/sugar-/sorbitol-6-phosphatase: C7V51_10215.
- D-Mannitol 1-phosphate <=> D-Fructose 6-phosphate. D-Mannitol 1-phosphate + NAD+ <=> D-Fructose 6-phosphate + NADH + H+ (R00758, EC 1.1.1.17). Catalysed by mannitol-1-phosphate 5-dehydrogenase: C7V51_09295.
- Nicotinamide-beta-riboside <=> Nicotinamide. Nicotinamide-beta-riboside + Orthophosphate <=> Nicotinamide + alpha-D-Ribose 1-phosphate (R02294, EC 2.4.2.1). Catalysed by purine-nucleoside phosphorylase: C7V51_07975.
- Nicotinamide-beta-riboside <=> Nicotinamide D-ribonucleotide. Nicotinamide D-ribonucleotide + H2O <=> Nicotinamide-beta-riboside + Orthophosphate (R02323, EC 3.1.3.5). Catalysed by 5'-nucleotidase: C7V51_13650; 5'-nucleotidase: C7V51_13120.
- Nicotinamide D-ribonucleotide <=> NAD+. NAD+ + H2O <=> AMP + Nicotinamide D-ribonucleotide (R00103, EC 3.6.1.22). Catalysed by NAD+ diphosphatase: C7V51_00870.
- Nicotinamide D-ribonucleotide <=> NAD+. ATP + Nicotinamide D-ribonucleotide <=> Diphosphate + NAD+ (R00137, EC 2.7.7.18). Catalysed by nicotinate-nucleotide adenylyltransferase: C7V51_04720.
- Nicotinamide D-ribonucleotide <=> Nicotinate D-ribonucleotide. Nicotinamide D-ribonucleotide + H2O <=> Nicotinate D-ribonucleotide + Ammonia (R02322, EC 3.5.1.42). Catalysed by nicotinamide-nucleotide amidase: C7V51_01700.
- Deoxycytidine <=> Deoxyuridine. Deoxycytidine + H2O <=> Deoxyuridine + Ammonia (R02485, EC 3.5.4.5). Catalysed by cytidine deaminase: C7V51_08005.
- Deoxyuridine <=> dUMP. ATP + Deoxyuridine <=> ADP + dUMP (R02099, EC 2.7.1.21). Catalysed by thymidine kinase: C7V51_16125.
- Deoxyuridine <=> dUMP. dUMP + H2O <=> Deoxyuridine + Orthophosphate (R02102, EC 3.1.3.5). Catalysed by 5'-nucleotidase: C7V51_13650; 5'-nucleotidase: C7V51_13120.
- Deoxyuridine <=> Uracil. Deoxyuridine + Orthophosphate <=> Uracil + 2-Deoxy-D-ribose 1-phosphate (R02484, EC 2.4.2.4, 2.4.2.1). Catalysed by thymidine phosphorylase: C7V51_08000; purine-nucleoside phosphorylase: C7V51_07975.
- Mannitol <=> D-Mannitol 1-phosphate. Protein N(pi)-phospho-L-histidine + Mannitol <=> Protein histidine + D-Mannitol 1-phosphate (R02704, EC 2.7.1.197). Catalysed by mannitol PTS system EIIA component: C7V51_09300.
- beta-D-Fructose 6-phosphate <=> alpha-D-Glucose 6-phosphate. alpha-D-Glucose 6-phosphate <=> beta-D-Fructose 6-phosphate (R02740, EC 5.3.1.9). Catalysed by glucose-6-phosphate isomerase: C7V51_04130.
- 2-Deoxy-D-ribose 5-phosphate <=> D-Glyceraldehyde 3-phosphate. 2-Deoxy-D-ribose 5-phosphate <=> D-Glyceraldehyde 3-phosphate + Acetaldehyde (R01066, EC 4.1.2.4). Catalysed by deoxyribose-phosphate aldolase: deoC (C7V51_10800).
- 2-Deoxy-D-ribose 5-phosphate <=> Deoxyribose. 2-Deoxy-D-ribose 5-phosphate + ADP <=> Deoxyribose + ATP (R02750, EC 2.7.1.15). Catalysed by ribokinase: C7V51_09730.
- UDP-N-acetylmuramoyl-L-alanine <=> UDP-N-acetylmuramoyl-L-alanyl-D-glutamate. ATP + UDP-N-acetylmuramoyl-L-alanine + D-Glutamate <=> ADP + Orthophosphate + UDP-N-acetylmuramoyl-L-alanyl-D-glutamate (R02783, EC 6.3.2.9). Catalysed by UDP-N-acetylmuramoylalanine--D-glutamate ligase: C7V51_02375.
- UDP-N-acetylmuramoyl-L-alanyl-gamma-D-glutamyl-L-lysine <=> UDPMurNAc(oyl-L-Ala-D-gamma-Glu-L-Lys-D-Ala-D-Ala). ATP + UDP-N-acetylmuramoyl-L-alanyl-gamma-D-glutamyl-L-lysine + D-Alanyl-D-alanine <=> ADP + Orthophosphate + UDPMurNAc(oyl-L-Ala-D-gamma-Glu-L-Lys-D-Ala-D-Ala) (R04573, EC 6.3.2.10). Catalysed by UDP-N-acetylmuramoyl-tripeptide--D-alanyl-D-alanine ligase: C7V51_02365.
- UDPMurNAc(oyl-L-Ala-D-gamma-Glu-L-Lys-D-Ala-D-Ala) <=> MurAc(oyl-L-Ala-D-gamma-Glu-L-Lys-D-Ala-D-Ala)-diphospho-undecaprenol. UDPMurNAc(oyl-L-Ala-D-gamma-Glu-L-Lys-D-Ala-D-Ala) + di-trans,poly-cis-Undecaprenyl phosphate <=> UMP + MurAc(oyl-L-Ala-D-gamma-Glu-L-Lys-D-Ala-D-Ala)-diphospho-undecaprenol (R05629, EC 2.7.8.13). Catalysed by phospho-N-acetylmuramoyl-pentapeptide-transferase: C7V51_02370.
- MurAc(oyl-L-Ala-D-gamma-Glu-L-Lys-D-Ala-D-Ala)-diphospho-undecaprenol <=> Undecaprenyl-diphospho-N-acetylmuramoyl-(N-acetylglucosamine)-L-alanyl-gamma-D-glutamyl-L-lysyl-D-alanyl-D-alanine. MurAc(oyl-L-Ala-D-gamma-Glu-L-Lys-D-Ala-D-Ala)-diphospho-undecaprenol + UDP-N-acetyl-alpha-D-glucosamine <=> Undecaprenyl-diphospho-N-acetylmuramoyl-(N-acetylglucosamine)-L-alanyl-gamma-D-glutamyl-L-lysyl-D-alanyl-D-alanine + UDP (R05662, EC 2.4.1.227). Catalysed by UDP-N-acetylglucosamine--N-acetylmuramyl-(pentapeptide) pyrophosphoryl-undecaprenol N-acetylglucosamine transferase: C7V51_02385, C7V51_11070.
- Undecaprenyl-diphospho-N-acetylmuramoyl-(N-acetylglucosamine)-L-alanyl-gamma-D-glutamyl-L-lysyl-D-alanyl-D-alanine <=> Undecaprenyl-diphospho-N-acetylmuramoyl-(N-acetylglucosamine)-L-alanyl-D-isoglutaminyl-L-lysyl-D-alanyl-D-alanine. ATP + Undecaprenyl-diphospho-N-acetylmuramoyl-(N-acetylglucosamine)-L-alanyl-gamma-D-glutamyl-L-lysyl-D-alanyl-D-alanine + Ammonia <=> ADP + Orthophosphate + Undecaprenyl-diphospho-N-acetylmuramoyl-(N-acetylglucosamine)-L-alanyl-D-isoglutaminyl-L-lysyl-D-alanyl-D-alanine (R05030, EC 6.3.5.13). Catalysed by lipid II isoglutaminyl synthase (glutamine-hydrolysing): C7V51_04605.
- XTP <=> Xanthosine 5'-phosphate. XTP + H2O <=> Xanthosine 5'-phosphate + Diphosphate (R02720, EC 3.6.1.66). Catalysed by XTP/dITP diphosphohydrolase: rdgB.
- Pantetheine <=> Pantetheine 4'-phosphate. ATP + Pantetheine <=> ADP + Pantetheine 4'-phosphate (R02971, EC 2.7.1.33). Catalysed by type I pantothenate kinase: C7V51_09180.
- UDP-N-acetylmuramoyl-L-alanine <=> UDP-N-acetylmuramate. ATP + UDP-N-acetylmuramate + L-Alanine <=> ADP + Orthophosphate + UDP-N-acetylmuramoyl-L-alanine (R03193, EC 6.3.2.8). Catalysed by UDP-N-acetylmuramate--alanine ligase: murC (C7V51_02390).
- O-Acetyl-L-homoserine <=> L-Cystathionine. O-Acetyl-L-homoserine + L-Cysteine <=> L-Cystathionine + Acetate (R03217, EC 2.5.1.48). Catalysed by cystathionine gamma-synthase: C7V51_15720.
- 2',3'-Cyclic AMP <=> 3'-AMP. 2',3'-Cyclic AMP + H2O <=> 3'-AMP (R03537, EC 3.1.4.16). Catalysed by 2',3'-cyclic-nucleotide 2'-phosphodiesterase / 3'-nucleotidase: C7V51_13145.
- 3'-AMP <=> Adenosine. 3'-AMP + H2O <=> Adenosine + Orthophosphate (R01562, EC 3.1.3.6). Catalysed by 2',3'-cyclic-nucleotide 2'-phosphodiesterase / 3'-nucleotidase: C7V51_13145.
- 2',3'-Cyclic UMP <=> 3'-UMP. 2',3'-Cyclic UMP + H2O <=> 3'-UMP (R03538, EC 3.1.4.16). Catalysed by 2',3'-cyclic-nucleotide 2'-phosphodiesterase / 3'-nucleotidase: C7V51_13145.
- 3'-UMP <=> Uridine. 3'-UMP + H2O <=> Uridine + Orthophosphate (R01877, EC 3.1.3.6). Catalysed by 2',3'-cyclic-nucleotide 2'-phosphodiesterase / 3'-nucleotidase: C7V51_13145.
- Carbamate <=> Carbamoyl phosphate. ATP + Carbamate <=> ADP + Carbamoyl phosphate (R01395, EC 6.3.5.5). Catalysed by carbamoyl-phosphate synthase large subunit: carB; carbamoyl-phosphate synthase small subunit: C7V51_03755.
- D-Allose 6-phosphate <=> D-Allulose 6-phosphate (R09030, EC 5.3.1.6). Catalysed by ribose 5-phosphate isomerase B: C7V51_04865.
- D-Allulose 6-phosphate <=> D-Fructose 6-phosphate (R09031, EC 5.1.3.-). Catalysed by D-allulose-6-phosphate 3-epimerase: C7V51_11705.
- Phylloquinone <=> Phylloquinol. Phylloquinone + NADH + H+ <=> Phylloquinol + NAD+ (R03816, EC 1.6.5.2). Catalysed by NAD(P)H dehydrogenase (quinone): C7V51_12735.
- Glutaminyl-tRNA <=> L-Glutamyl-tRNA(Gln). Glutaminyl-tRNA + L-Glutamate + Orthophosphate + ADP <=> L-Glutamyl-tRNA(Gln) + L-Glutamine + ATP + H2O (R03905, EC 6.3.5.7). Catalysed by aspartyl-tRNA(Asn)/glutamyl-tRNA(Gln) amidotransferase subunit A: C7V51_05060; aspartyl-tRNA(Asn)/glutamyl-tRNA(Gln) amidotransferase subunit B: C7V51_05055; aspartyl-tRNA(Asn)/glutamyl-tRNA(Gln) amidotransferase subunit C: C7V51_05065.
- 2',3'-Cyclic CMP <=> 3'-CMP. 2',3'-Cyclic CMP + H2O <=> 3'-CMP (R03929, EC 3.1.4.16). Catalysed by 2',3'-cyclic-nucleotide 2'-phosphodiesterase / 3'-nucleotidase: C7V51_13145.
- 3'-CMP <=> Cytidine. 3'-CMP + H2O <=> Cytidine + Orthophosphate (R02370, EC 3.1.3.6). Catalysed by 2',3'-cyclic-nucleotide 2'-phosphodiesterase / 3'-nucleotidase: C7V51_13145.
- 2-Aminoethylphosphonate <=> Phosphonoacetaldehyde. 2-Aminoethylphosphonate + Pyruvate <=> Phosphonoacetaldehyde + L-Alanine (R04152, EC 2.6.1.37). Catalysed by 2-aminoethylphosphonate-pyruvate transaminase: C7V51_05980.
- Phenylpropanoate <=> cis-3-(Carboxy-ethyl)-3,5-cyclo-hexadiene-1,2-diol. Phenylpropanoate + Oxygen + NADH + H+ <=> cis-3-(Carboxy-ethyl)-3,5-cyclo-hexadiene-1,2-diol + NAD+ (R06782, EC 1.14.12.19). Catalysed by 3-phenylpropionate/trans-cinnamate dioxygenase ferredoxin component: C7V51_04165.
- L-Selenocysteine <=> L-Selenocystathionine. O-Phosphorylhomoserine + L-Selenocysteine <=> L-Selenocystathionine + Orthophosphate (R04944, EC 2.5.1.48). Catalysed by cystathionine gamma-synthase: C7V51_15720.
- L-Selenocystathionine <=> Selenohomocysteine. L-Selenocystathionine + H2O <=> Selenohomocysteine + Ammonia + Pyruvate (R04941, EC 4.4.1.13). Catalysed by cysteine-S-conjugate beta-lyase: C7V51_07200.
- Selenohomocysteine <=> L-Selenomethionine. Selenohomocysteine + 5-Methyltetrahydropteroyltri-L-glutamate <=> L-Selenomethionine + Tetrahydropteroyltri-L-glutamate (R09365, EC 2.1.1.14). Catalysed by 5-methyltetrahydropteroyltriglutamate--homocysteine methyltransferase: C7V51_01755.
- L-Selenomethionine <=> Selenomethionyl-tRNA(Met). ATP + L-Selenomethionine + tRNA(Met) <=> AMP + Diphosphate + Selenomethionyl-tRNA(Met) (R04773, EC 6.1.1.10). Catalysed by methionyl-tRNA synthetase: C7V51_00340.
- L-Selenocysteine <=> L-Selenocystathionine. O-Succinyl-L-homoserine + L-Selenocysteine <=> L-Selenocystathionine + Succinate (R04946, EC 2.5.1.48). Catalysed by cystathionine gamma-synthase: C7V51_15720.
- 2',3'-Cyclic GMP <=> Guanosine 3'-phosphate. 2',3'-Cyclic GMP + H2O <=> Guanosine 3'-phosphate (R05135, EC 3.1.4.16). Catalysed by 2',3'-cyclic-nucleotide 2'-phosphodiesterase / 3'-nucleotidase: C7V51_13145.
- Guanosine 3'-phosphate <=> Guanosine. Guanosine 3'-phosphate + H2O <=> Guanosine + Orthophosphate (R02148, EC 3.1.3.6). Catalysed by 2',3'-cyclic-nucleotide 2'-phosphodiesterase / 3'-nucleotidase: C7V51_13145.
- trans-3-Chloroallyl aldehyde <=> trans-3-Chloro-2-propene-1-ol. trans-3-Chloro-2-propene-1-ol + NAD+ <=> trans-3-Chloroallyl aldehyde + NADH + H+ (R05233, EC 1.1.1.1). Catalysed by alcohol dehydrogenase, propanol-preferring: C7V51_07500.
- cis-3-Chloroallyl aldehyde <=> cis-3-Chloro-2-propene-1-ol. cis-3-Chloro-2-propene-1-ol + NAD+ <=> cis-3-Chloroallyl aldehyde + NADH + H+ (R05234, EC 1.1.1.1). Catalysed by alcohol dehydrogenase, propanol-preferring: C7V51_07500.
- cis-2-Chloro-4-carboxymethylenebut-2-en-1,4-olide <=> 2-Chloromaleylacetate. cis-2-Chloro-4-carboxymethylenebut-2-en-1,4-olide + H2O <=> 2-Chloromaleylacetate (R05511, EC 3.1.1.45). Catalysed by carboxymethylenebutenolidase: C7V51_15520.
- 4-Chlorocatechol <=> 5-Chloro-2-hydroxymuconic semialdehyde. 4-Chlorocatechol + Oxygen <=> 5-Chloro-2-hydroxymuconic semialdehyde (R05406, EC 1.13.11.2). Catalysed by catechol 2,3-dioxygenase: C7V51_13410.
- L-Allothreonine <=> Glycine. L-Allothreonine <=> Glycine + Acetaldehyde (R06171, EC 4.1.2.48). Catalysed by threonine aldolase: C7V51_13050.
- (R)-Lipoate <=> Lipoyl-AMP. ATP + (R)-Lipoate <=> Diphosphate + Lipoyl-AMP (R07770, EC 6.3.1.20). Catalysed by lipoate---protein ligase: C7V51_09820.
- 4-Fluoromuconolactone <=> 2-Maleylacetate. 4-Fluoromuconolactone + H2O <=> 2-Maleylacetate + Hydrofluoric acid (R08121, EC 3.1.1.45). Catalysed by carboxymethylenebutenolidase: C7V51_15520.
- Linamarin <=> Acetone cyanohydrin. Linamarin + H2O <=> Acetone cyanohydrin + beta-D-Glucose (R10040, EC 3.2.1.21). Catalysed by beta-glucosidase: C7V51_00740, C7V51_09795.
- (S)-2-Aminobutanoate <=> 2-Oxobutanoate. (S)-2-Aminobutanoate + 2-Oxoglutarate <=> 2-Oxobutanoate + L-Glutamate (R10991, EC 2.6.1.42). Catalysed by branched-chain amino acid aminotransferase: C7V51_01325.
- (R)-Lipoate <=> Enzyme N6-(lipoyl)lysine. ATP + (R)-Lipoate + [Lipoyl-carrier protein]-L-lysine <=> Protein N6-(lipoyl)lysine + AMP + Diphosphate (R11143, EC 6.3.1.20). Catalysed by lipoate---protein ligase: C7V51_09820.
- Isomaltose <=> D-Glucose. Isomaltose + H2O <=> alpha-D-Glucose + D-Glucose (R01718, EC 3.2.1.10). Catalysed by oligo-1,6-glucosidase: C7V51_01625.
- (R)-Lipoate <=> Lipoylprotein. ATP + (R)-Lipoate + Glycine cleavage system H <=> Lipoylprotein + AMP + Diphosphate (R12433, EC 6.3.1.20). Catalysed by lipoate---protein ligase: C7V51_09820.
- Dihydrolipoate <=> Dihydrolipoyl-AMP. ATP + Dihydrolipoate <=> Dihydrolipoyl-AMP + Diphosphate (R12434). Catalysed by lipoate---protein ligase: C7V51_09820.
- Bilirubin <=> Biliverdin. Bilirubin + Oxidised coenzyme F420-(gamma-Glu)n <=> Biliverdin + Reduced coenzyme F420-(gamma-Glu)n (R12481, EC 1.3.98.-). Catalysed by F420H(2)-dependent biliverdin reductase: C7V51_08200.
- Daidzin <=> Daidzein. Daidzin + H2O <=> Daidzein + beta-D-Glucose (R13051, EC 3.2.1.21). Catalysed by beta-glucosidase: C7V51_00740, C7V51_09795.
- Acyl-[acyl-carrier protein] + Malonyl-[acyl-carrier protein] <=> 3-Oxoacyl-[acyl-carrier protein] + CO2 + Acyl-carrier protein (R02768, EC 2.3.1.179). Catalysed by 3-oxoacyl-[acyl-carrier-protein] synthase II: C7V51_00475, C7V51_05585, C7V51_07090.

Other genes on the map:
- atpB (C7V51_06765): ATP synthase F0 subunit A [K02108]
- C7V51_06755: F0F1 ATP synthase subunit B [K02109]
- atpE (C7V51_06760): ATP synthase F0 subunit C [K02110]
- C7V51_06745: F0F1 ATP synthase subunit alpha [K02111; EC 7.1.2.2, 7.2.2.1]
- atpD (C7V51_06735): F0F1 ATP synthase subunit beta [K02112; EC 7.1.2.2, 7.2.2.1]
- C7V51_06750: F0F1 ATP synthase subunit delta [K02113]
- C7V51_06730: F0F1 ATP synthase subunit epsilon [K02114]
- C7V51_06740: F0F1 ATP synthase subunit gamma [K02115]
- ctaD (C7V51_02490): cytochrome c oxidase subunit I [K02274; EC 7.1.1.9]
- coxB (C7V51_02485): cytochrome c oxidase subunit II [K02275; EC 7.1.1.9]
- C7V51_02515: heme-copper oxidase subunit III [K02276; EC 7.1.1.9]
- C7V51_02355: penicillin-binding protein 2 [K03587; EC 3.4.16.4]
- C7V51_00710: NAD(P)/FAD-dependent oxidoreductase [K03885; EC 1.6.5.9]
- C7V51_14720: pyridine nucleotide-disulfide oxidoreductase [K03885; EC 1.6.5.9]
- C7V51_02510: cystathionine beta-lyase [K03889; EC 7.1.1.8]
- C7V51_02505: ubiquinol-cytochrome C reductase [K03890; EC 7.1.1.8]
- C7V51_02500: ubiquinol-cytochrome c reductase cytochrome b subunit [K03891; EC 7.1.1.8]
- C7V51_12445: penicillin-binding protein 2 [K05364]
- C7V51_04295: D-alanyl-D-alanine carboxypeptidase [K07258; EC 3.4.16.4]
- dacB (C7V51_00100): D-alanyl-D-alanine carboxypeptidase/D-alanyl-D-alanine-endopeptidase [K07259; EC 3.4.16.4, 3.4.21.-]
- C7V51_09780: D-alanyl-D-alanine carboxypeptidase family protein [K07260; EC 3.4.17.14]
- C7V51_14100: hypothetical protein [K07260; EC 3.4.17.14]
- C7V51_00765: hypothetical protein [K14340; EC 2.4.1.-]
- C7V51_07085: DUF1702 domain-containing protein [K21160]
- C7V51_07080: RNA-binding protein [K21162]
- C7V51_07075: enediyne biosynthesis protein UnbU [K21163]
- C7V51_07070: cytochrome P450 [K21164]
- C7V51_02495: cytochrome c oxidase subunit 4 [K27109; EC 7.1.1.9]

The pathway described above: Metabolic pathways - Rathayibacter iranicus
KEGG pathway ria01100

Modules complete in this genome:
- Valine/isoleucine biosynthesis, pyruvate => valine / 2-oxobutanoate => isoleucine (M00019)
- Serine biosynthesis, glycerate-3P => serine (M00020)
- Cysteine biosynthesis, serine => cysteine (M00021)
- C10-C20 isoprenoid biosynthesis, bacteria (M00364)
- C10-C20 isoprenoid biosynthesis, archaea (M00365)
- Histidine biosynthesis, PRPP => histidine (M00026)
- Ornithine biosynthesis, glutamate => ornithine (M00028)
- De novo purine biosynthesis, PRPP + glutamine => IMP (M00048)
- Adenine ribonucleotide biosynthesis, IMP => ADP,ATP (M00049)
- Guanine ribonucleotide biosynthesis, IMP => GDP,GTP (M00050)
- Pyrimidine ribonucleotide biosynthesis, UMP => UDP/UTP,CDP/CTP (M00052)
- Deoxyribonucleotide biosynthesis, ADP/GDP/CDP/UDP => dATP/dGTP/dCTP/dUTP (M00053)
- beta-Oxidation, acyl-CoA synthesis (M00086)
- Formaldehyde assimilation, ribulose monophosphate pathway (M00345)
- Succinate dehydrogenase, prokaryotes (M00149)
- Citrate cycle, first carbon oxidation, oxaloacetate => 2-oxoglutarate (M00010)
- Citrate cycle, second carbon oxidation, 2-oxoglutarate => oxaloacetate (M00011)
- Glycolysis, core module involving three-carbon compounds (M00002)
- Gluconeogenesis, oxaloacetate => fructose-6P (M00003)
- Pentose phosphate pathway (Pentose phosphate cycle) (M00004)
- PRPP biosynthesis, ribose-5P => PRPP (M00005)
- Pentose phosphate pathway, oxidative phase, glucose-6P => ribulose-5P (M00006)
- Glycolysis (Embden-Meyerhof pathway), glucose => pyruvate (M00001)
- Pentose phosphate pathway, non-oxidative phase, fructose-6P => ribose-5P (M00007)
- Citrate cycle (TCA cycle, Krebs cycle) (M00009)
- Proline biosynthesis, glutamate => proline (M00015)
- Lysine biosynthesis, succinyl-DAP pathway, aspartate => lysine (M00016)
- Methionine biosynthesis, aspartate => homoserine => methionine (M00017)
- Threonine biosynthesis, aspartate => homoserine => threonine (M00018)
- Coenzyme A biosynthesis, pantothenate => CoA (M00120)
- C5 isoprenoid biosynthesis, non-mevalonate pathway (M00096)
- Cytochrome bc1 complex respiratory unit (M00151)
- Cytochrome c oxidase, prokaryotes (M00155)
- UDP-Glc biosynthesis, Glc => UDP-Glc (M00549)
- Glycine cleavage system (M00621)
- Galactose degradation, Leloir pathway, galactose => alpha-D-glucose-1P (M00632)
- UDP-Gal biosynthesis, Gal => UDP-Gal (M00554)
- Isoleucine biosynthesis, threonine => 2-oxobutanoate => isoleucine (M00570)
- F-type ATPase, prokaryotes and chloroplasts (M00157)
- Phosphate acetyltransferase-acetate kinase pathway, acetyl-CoA => acetate (M00579)
- Leucine biosynthesis, 2-oxoisovalerate => 2-oxoisocaproate (M00432)
- Pyruvate oxidation, pyruvate => acetyl-CoA (M00307)
- Arginine biosynthesis, ornithine => arginine (M00844)
- dTDP-L-Rha biosynthesis, Glc-1P => dTDP-L-Rha (M00793)
- Lipoic acid biosynthesis, plants and bacteria, octanoyl-ACP => dihydrolipoyl-E2/H (M00881)
- Pyrimidine deoxyribonucleotide biosynthesis, UDP => dTTP (M00938)
- Proline degradation, proline => glutamate (M00970)
- UDP-GlcNAc biosynthesis, prokaryotes, Fru-6P => UDP-GlcNAc (M00909)
- Pyridoxal phosphate biosynthesis, R5P + glyceraldehyde-3P + glutamine => pyridoxal-P (M00916)
- Thiamine salvage pathway, HMP/HET => TMP (M00899)
- UDP-MurNAc biosynthesis, Fru-6P => UDP-MurNAc (M00995)
- Ornithine-ammonia cycle (M00978)
- Methylcitrate cycle (M00982)
- GDP-Man biosynthesis, Fru-6P => GDP-Man (M01000)

Related pathways:
- Glycolysis / Gluconeogenesis; Citrate cycle (TCA cycle); Pentose phosphate pathway; Pentose and glucuronate interconversions; Fructose and mannose metabolism; Galactose metabolism; Ascorbate and aldarate metabolism; Fatty acid biosynthesis; Fatty acid degradation; Mycolic acid biosynthesis; Ubiquinone and other terpenoid-quinone biosynthesis; Oxidative phosphorylation; Arginine biosynthesis; Purine metabolism; Pyrimidine metabolism; Alanine, aspartate and glutamate metabolism; Glycine, serine and threonine metabolism; Monobactam biosynthesis; Cysteine and methionine metabolism; Valine, leucine and isoleucine degradation; Valine, leucine and isoleucine biosynthesis; Lysine biosynthesis; Lysine degradation; Penicillin and cephalosporin biosynthesis; Arginine and proline metabolism; Carbapenem biosynthesis; Histidine metabolism; Tyrosine metabolism; Phenylalanine metabolism; Chlorocyclohexane and chlorobenzene degradation; Benzoate degradation; Fluorobenzoate degradation; Tryptophan metabolism; Phenylalanine, tyrosine and tryptophan biosynthesis; Novobiocin biosynthesis; beta-Alanine metabolism; Taurine and hypotaurine metabolism; Selenocompound metabolism; Cyanoamino acid metabolism; D-Amino acid metabolism; Glutathione metabolism; Starch and sucrose metabolism; Other types of O-glycan biosynthesis; Mannose type O-glycan biosynthesis; Amino sugar and nucleotide sugar metabolism; Streptomycin biosynthesis; Polyketide sugar unit biosynthesis; Acarbose and validamycin biosynthesis; Lipopolysaccharide biosynthesis; O-Antigen nucleotide sugar biosynthesis; O-Antigen repeat unit biosynthesis; Exopolysaccharide biosynthesis; Peptidoglycan biosynthesis; Teichoic acid biosynthesis; Glycerolipid metabolism; Inositol phosphate metabolism; Glycerophospholipid metabolism; Arabinogalactan biosynthesis - Mycobacterium; alpha-Linolenic acid metabolism; Pyruvate metabolism; Dioxin degradation; Xylene degradation; Toluene degradation; Glyoxylate and dicarboxylate metabolism; Nitrotoluene degradation; Propanoate metabolism; Styrene degradation; Butanoate metabolism; C5-Branched dibasic acid metabolism; One carbon pool by folate; Methane metabolism; Carbon fixation by Calvin cycle; Other carbon fixation pathways; Thiamine metabolism; Riboflavin metabolism; Vitamin B6 metabolism; Nicotinate and nicotinamide metabolism; Pantothenate and CoA biosynthesis; Biotin metabolism; Lipoic acid metabolism; Folate biosynthesis; Porphyrin metabolism; Terpenoid backbone biosynthesis; Pinene, camphor and geraniol degradation; Nitrogen metabolism; Sulfur metabolism; Degradation of flavonoids; Biosynthesis of various plant secondary metabolites; Biosynthesis of unsaturated fatty acids; Biosynthesis of enediyne antibiotics
